Lactobacillus plantarum strain RI-165 (Tjmoutinho/Lactobacillus): Histidine metabolism
Organism: Lactiplantibacillus plantarum
14 reactions and 14 genes.
The model file names no subsystems; reactions are grouped by the subsystem or pathway that their identifiers have in BiGG, VMH, KEGG or MetaCyc, so a group may be only a fragment of its pathway.

1. 5-Amino-2-oxopentanoate:2-oxoglutarate aminotransferase (rxn02320_c), EC 2.6.1.9
   2-Oxoglutarate + L-histidinol-phosphate <=> L-Glutamate + imidazole acetol-phosphate  (cytosol)
   Genes: 1590_._357_._peg_._1573

2. N-Formimino-L-glutamate formiminohydrolase (rxn01639_c), EC 3.5.3.8
   L-Glutamate + Formamide => H2O + N-Formimino-L-glutamate  (cytosol)
   Genes: 1590_._357_._peg_._3056

3. 5-Formiminotetrahydrofolate:L-glutamate N-formiminotransferase (rxn01641_c), EC 2.1.2.5
   L-Glutamate + 5-Formiminotetrahydrofolate <=> Tetrahydrofolate + N-Formimino-L-glutamate  (cytosol)
   Genes: 1590_._357_._peg_._2471

4. 1-(5-phospho-D-ribosyl)-ATP:diphosphate phospho-alpha-D-ribosyl-transferase (rxn00789_c), EC 2.4.2.17
   ATP + PRPP => PPi + H+ + Phosphoribosyl-ATP  (cytosol)
   Genes: 1590_._357_._peg_._1564

5. Phosphoribosyl-ATP pyrophosphohydrolase (rxn02834_c), EC 3.6.1.31
   H2O + Phosphoribosyl-ATP => PPi + 2 H+ + Phosphoribosyl-AMP  (cytosol)
   Genes: 1590_._357_._peg_._1571 and 1590_._357_._peg_._1572

6. 1-(5-phospho-D-ribosyl)-AMP 1,6-hydrolase (rxn02835_c), EC 3.5.4.19
   H2O + Phosphoribosyl-AMP <=> phosphoribosylformiminoaicar-phosphate  (cytosol)
   Genes: 1590_._357_._peg_._1571 and 1590_._357_._peg_._1572

7. N-(5'-Phospho-D-ribosylformimino)-5-amino-1- (5''-phospho-D-ribosyl)-4-imidazolecarboxamide ketol-isomerase (rxn03175_c), EC 5.3.1.16
   H+ + phosphoribosylformiminoaicar-phosphate <=> phosphoribulosylformimino-AICAR-phosphate  (cytosol)
   Genes: 1590_._357_._peg_._1569

8. Imidazole-glycerol-3-phosphate synthase (rxn03135_c), EC 2.4.2.-, 4.1.3.-, 4.3.2.10
   L-Glutamine + phosphoribulosylformimino-AICAR-phosphate => L-Glutamate + 2 H+ + D-erythro-imidazol-glycerol-phosphate + AICAR  (cytosol)
   Genes: 1590_._357_._peg_._1570

9. D-erythro-1-(Imidazol-4-yl)glycerol 3-phosphate hydro-lyase (rxn02473_c), EC 4.2.1.19
   D-erythro-imidazol-glycerol-phosphate => H2O + imidazole acetol-phosphate  (cytosol)
   Genes: 1590_._357_._peg_._1567 or 1590_._357_._peg_._601

10. L-Histidinol-phosphate phosphohydrolase (rxn02160_c), EC 3.1.3.15
   H2O + L-histidinol-phosphate => Phosphate + L-Histidinol  (cytosol)
   Genes: 1590_._357_._peg_._1563

11. L-Histidinol:NAD+ oxidoreductase (rxn02159_c), EC 1.1.1.23
   NAD + L-Histidinol <=> NADH + H+ + L-Histidinal  (cytosol)
   Genes: 1590_._357_._peg_._1566 or 1590_._357_._peg_._1566

12. L-Histidinal:NAD+ oxidoreductase (rxn00863_c), EC 1.1.1.23
   H2O + NAD + L-Histidinal => NADH + 2 H+ + L-Histidine  (cytosol)
   Genes: 1590_._357_._peg_._1566 or 1590_._357_._peg_._1566

13. beta-Alanyl-N(pai)-methyl-L-histidine hydrolase (rxn02353_c), EC 3.4.13.20, 3.4.13.5
   H2O + Anserine <=> beta-Alanine + 1-Methylhistidine  (cytosol)
   Genes: 1590_._357_._peg_._1487

14. N-Formyl-L-aspartate amidohydrolase (rxn00376_c), EC 3.5.1.15, 3.5.1.8
   H2O + N-Formyl-L-aspartate <=> L-Aspartate + Formate  (cytosol)
   Genes: 1590_._357_._peg_._271

Genes: 1590_._357_._peg_._1573, 1590_._357_._peg_._1564, 1590_._357_._peg_._1563, 1590_._357_._peg_._1566, 1590_._357_._peg_._1571, 1590_._357_._peg_._1572, 1590_._357_._peg_._1487, 1590_._357_._peg_._1569, 1590_._357_._peg_._271, 1590_._357_._peg_._1570, 1590_._357_._peg_._3056, 1590_._357_._peg_._1567, 1590_._357_._peg_._601, 1590_._357_._peg_._2471